A KEGG organism pathway
Organism: Staphylococcus pseudintermedius HKU10-03 (Prokaryotes > Bacteria > Bacilli > Staphylococcus)
Genes are placed on KEGG's reference pathway by orthology. The organism may not use every step.

[Reaction sequence 1]
1) D-Fructose 6-phosphate => D-Glucosamine 6-phosphate. L-Glutamine + D-Fructose 6-phosphate <=> L-Glutamate + D-Glucosamine 6-phosphate (R00768, EC 2.6.1.16). Catalysed by glutamine---fructose-6-phosphate transaminase (isomerizing): SPSINT_1818.
2) D-Glucosamine 6-phosphate => alpha-D-Glucosamine 1-phosphate. alpha-D-Glucosamine 1-phosphate <=> D-Glucosamine 6-phosphate (R02060, EC 5.4.2.10). Catalysed by phosphoglucosamine mutase: SPSINT_1823.
3) alpha-D-Glucosamine 1-phosphate => N-Acetyl-alpha-D-glucosamine 1-phosphate. Acetyl-CoA + alpha-D-Glucosamine 1-phosphate <=> CoA + N-Acetyl-alpha-D-glucosamine 1-phosphate (R05332, EC 2.3.1.157). Catalysed by bifunctional UDP-N-acetylglucosamine pyrophosphorylase / glucosamine-1-phosphate N-acetyltransferase: SPSINT_0162.
4) N-Acetyl-alpha-D-glucosamine 1-phosphate => UDP-N-acetyl-alpha-D-glucosamine. UTP + N-Acetyl-alpha-D-glucosamine 1-phosphate <=> Diphosphate + UDP-N-acetyl-alpha-D-glucosamine (R00416, EC 2.7.7.23). Catalysed by bifunctional UDP-N-acetylglucosamine pyrophosphorylase / glucosamine-1-phosphate N-acetyltransferase: SPSINT_0162.
5) UDP-N-acetyl-alpha-D-glucosamine => UDP-N-acetyl-3-(1-carboxyvinyl)-D-glucosamine. Phosphoenolpyruvate + UDP-N-acetyl-alpha-D-glucosamine <=> UDP-N-acetyl-3-(1-carboxyvinyl)-D-glucosamine + Orthophosphate (R00660, EC 2.5.1.7). Catalysed by UDP-N-acetylglucosamine 1-carboxyvinyltransferase: SPSINT_1762, SPSINT_1787.
6) UDP-N-acetyl-3-(1-carboxyvinyl)-D-glucosamine => UDP-N-acetylmuramate. UDP-N-acetylmuramate + NAD+ <=> UDP-N-acetyl-3-(1-carboxyvinyl)-D-glucosamine + NADH + H+ (R03191, EC 1.3.1.98). Catalysed by UDP-N-acetylmuramate dehydrogenase: SPSINT_0450. Alternatively: UDP-N-acetylmuramate + NADP+ <=> UDP-N-acetyl-3-(1-carboxyvinyl)-D-glucosamine + NADPH + H+ (R03192, EC 1.3.1.98). Catalysed by UDP-N-acetylmuramate dehydrogenase: SPSINT_0450.

[Reaction sequence 2]
1) alpha-D-Glucose => alpha-D-Glucose 6-phosphate. ATP + alpha-D-Glucose <=> ADP + alpha-D-Glucose 6-phosphate (R01786, EC 2.7.1.2). Catalysed by glucokinase: SPSINT_1305.
2) alpha-D-Glucose 6-phosphate => D-Glucose 1-phosphate. D-Glucose 1-phosphate <=> alpha-D-Glucose 6-phosphate (R00959, EC 5.4.2.2). Catalysed by phosphoglucomutase: SPSINT_0751.
3) D-Glucose 1-phosphate => UDP-glucose. UTP + D-Glucose 1-phosphate <=> Diphosphate + UDP-glucose (R00289, EC 2.7.7.9). Catalysed by UTP--glucose-1-phosphate uridylyltransferase: SPSINT_2251.

[Reaction sequence 3]
1) alpha-D-Galactose => alpha-D-Galactose 1-phosphate. ATP + alpha-D-Galactose <=> ADP + alpha-D-Galactose 1-phosphate (R01092, EC 2.7.1.6). Catalysed by galactokinase: SPSINT_1942.
2) alpha-D-Galactose 1-phosphate => UDP-alpha-D-galactose. UDP-glucose + alpha-D-Galactose 1-phosphate <=> D-Glucose 1-phosphate + UDP-alpha-D-galactose (R00955, EC 2.7.7.12). Catalysed by UDPglucose--hexose-1-phosphate uridylyltransferase: SPSINT_1940.

[Reaction sequence 4]
1) UDP-N-acetyl-alpha-D-glucosamine <=> UDP-N-acetyl-D-mannosamine (R00420, EC 5.1.3.14). Catalysed by UDP-N-acetylglucosamine 2-epimerase (non-hydrolysing): SPSINT_1773.
2) UDP-N-acetyl-D-mannosamine => UDP-N-acetyl-D-mannosaminouronate. UDP-N-acetyl-D-mannosamine + 2 NAD+ + H2O <=> UDP-N-acetyl-D-mannosaminouronate + 2 NADH + 2 H+ (R03317, EC 1.1.1.336). Catalysed by UDP-N-acetyl-D-mannosaminuronic acid dehydrogenase: SPSINT_0752.

[Further reactions]
- D-Fructose 6-phosphate <=> D-Mannose 6-phosphate. D-Mannose 6-phosphate <=> D-Fructose 6-phosphate (R00772, EC 5.3.1.8). Catalysed by mannose-6-phosphate isomerase: SPSINT_1812.
- UDP-glucose <=> UDP-alpha-D-galactose (R00291, EC 5.1.3.2). Catalysed by UDP-glucose 4-epimerase: SPSINT_1941.
- alpha-D-Glucose 6-phosphate <=> D-Fructose 6-phosphate (R13199, EC 5.3.1.9). Catalysed by glucose-6-phosphate isomerase: SPSINT_0649.
- D-Fructose => D-Fructose 6-phosphate. ATP + D-Fructose <=> ADP + D-Fructose 6-phosphate (R00760, EC 2.7.1.4). Catalysed by fructokinase: SPSINT_1704.

The pathway described above: Biosynthesis of nucleotide sugars - Staphylococcus pseudintermedius HKU10-03
KEGG pathway ssd01250
Class: Pathway map

[Modules complete in this genome]
- UDP-Glc biosynthesis, Glc => UDP-Glc (M00549)
- UDP-Gal biosynthesis, Gal => UDP-Gal (M00554)
- UDP-GlcNAc biosynthesis, prokaryotes, Fru-6P => UDP-GlcNAc (M00909)
- UDP-MurNAc biosynthesis, Fru-6P => UDP-MurNAc (M00995)
- UDP-ManNAcA biosynthesis, UDP-GlcNAc => UDP-ManNAcA (M01014)
